A KEGG organism pathway
Organism: Corynebacterium singulare (Prokaryotes > Bacteria > Actinomycetota > Corynebacterium)
The steps and any description are KEGG's general ones. This genome's genes are matched to them by orthology.

Reaction sequence 1
(1) beta-D-Glucose 6-phosphate => D-Glucono-1,5-lactone 6-phosphate. beta-D-Glucose 6-phosphate + NADP+ <=> D-Glucono-1,5-lactone 6-phosphate + NADPH + H+ (R02736, EC 1.1.1.363, 1.1.1.49). Catalysed by glucose-6-phosphate 1-dehydrogenase: zwf (CSING_06675). Alternatively: beta-D-Glucose 6-phosphate + NAD+ <=> D-Glucono-1,5-lactone 6-phosphate + NADH + H+ (R10907, EC 1.1.1.363). Catalysed by glucose-6-phosphate 1-dehydrogenase: zwf.
(2) D-Glucono-1,5-lactone 6-phosphate => 6-Phospho-D-gluconate. D-Glucono-1,5-lactone 6-phosphate + H2O <=> 6-Phospho-D-gluconate (R02035, EC 3.1.1.31). Catalysed by 6-phosphogluconolactonase: pgl (CSING_06665).
(3) 6-Phospho-D-gluconate => D-Ribulose 5-phosphate. 6-Phospho-D-gluconate + NADP+ <=> D-Ribulose 5-phosphate + CO2 + NADPH + H+ (R01528, EC 1.1.1.44). Catalysed by 6-phosphogluconate dehydrogenase: yqjI (CSING_07120). Alternatively: 6-Phospho-D-gluconate + NAD+ <=> D-Ribulose 5-phosphate + CO2 + NADH + H+ (R10221, EC 1.1.1.343). Catalysed by 6-phosphogluconate dehydrogenase: yqjI.
(4) D-Ribulose 5-phosphate <=> D-Xylulose 5-phosphate (R01529, EC 5.1.3.1). Catalysed by ribulose-phosphate 3-epimerase: rpe (CSING_06595).
(5) From the product of step 3: D-Ribulose 5-phosphate <=> D-Ribose 5-phosphate. D-Ribose 5-phosphate <=> D-Ribulose 5-phosphate (R01056, EC 5.3.1.6). Catalysed by ribose 5-phosphate isomerase B: rpiB (CSING_10525).
(6) D-Ribose 5-phosphate + D-Xylulose 5-phosphate <=> Sedoheptulose 7-phosphate + D-Glyceraldehyde 3-phosphate. Sedoheptulose 7-phosphate + D-Glyceraldehyde 3-phosphate <=> D-Ribose 5-phosphate + D-Xylulose 5-phosphate (R01641, EC 2.2.1.1). Catalysed by transketolase: tkt (CSING_06685).
(7) Sedoheptulose 7-phosphate + D-Glyceraldehyde 3-phosphate <=> D-Erythrose 4-phosphate + D-Fructose 6-phosphate (R08575, EC 2.2.1.2). Catalysed by transaldolase: tal (CSING_06680).
(8) D-Erythrose 4-phosphate + D-Xylulose 5-phosphate <=> D-Fructose 6-phosphate + D-Glyceraldehyde 3-phosphate. D-Fructose 6-phosphate + D-Glyceraldehyde 3-phosphate <=> D-Erythrose 4-phosphate + D-Xylulose 5-phosphate (R01067, EC 2.2.1.1). Catalysed by transketolase: tkt.
(9) D-Fructose 6-phosphate <=> alpha-D-Glucose 6-phosphate. alpha-D-Glucose 6-phosphate <=> D-Fructose 6-phosphate (R13199, EC 5.3.1.9). Catalysed by glucose-6-phosphate isomerase: pgi (CSING_04485).
(10) alpha-D-Glucose 6-phosphate <=> beta-D-Glucose 6-phosphate (R02739, EC 5.3.1.9). Catalysed by glucose-6-phosphate isomerase: pgi.

Reaction sequence 2
(1) alpha-D-Glucose => alpha-D-Glucose 6-phosphate. ATP + alpha-D-Glucose <=> ADP + alpha-D-Glucose 6-phosphate (R01786, EC 2.7.1.2). Catalysed by glucokinase: glk (CSING_09185). Alternatively: Polyphosphate + alpha-D-Glucose <=> Polyphosphate + alpha-D-Glucose 6-phosphate (R02189, EC 2.7.1.63). Catalysed by polyphosphate glucokinase: ppgK (CSING_07935).
(2) alpha-D-Glucose 6-phosphate <=> D-Fructose 6-phosphate. Reaction R13199 (pgi), as in step 9 of reaction sequence 1.
(3) D-Fructose 6-phosphate => D-Fructose 1,6-bisphosphate. ATP + D-Fructose 6-phosphate <=> ADP + D-Fructose 1,6-bisphosphate (R00756, EC 2.7.1.11). Catalysed by ATP-dependent phosphofructokinase / diphosphate-dependent phosphofructokinase: pfkA (CSING_06105).
(4) D-Fructose 1,6-bisphosphate <=> Glycerone phosphate + D-Glyceraldehyde 3-phosphate (R01068, EC 4.1.2.13). Catalysed by fructose-bisphosphate aldolase, class II: fba (CSING_11930).
(5) Glycerone phosphate <=> D-Glyceraldehyde 3-phosphate. D-Glyceraldehyde 3-phosphate <=> Glycerone phosphate (R01015, EC 5.3.1.1). Catalysed by triosephosphate isomerase (TIM): tpiA (CSING_06655).
(6) D-Glyceraldehyde 3-phosphate <=> 3-Phospho-D-glyceroyl phosphate. D-Glyceraldehyde 3-phosphate + Orthophosphate + NAD+ <=> 3-Phospho-D-glyceroyl phosphate + NADH + H+ (R01061, EC 1.2.1.12). Catalysed by glyceraldehyde 3-phosphate dehydrogenase (phosphorylating): gapB (CSING_04875), gap (CSING_06645).
(7) 3-Phospho-D-glyceroyl phosphate <=> 3-Phospho-D-glycerate. ATP + 3-Phospho-D-glycerate <=> ADP + 3-Phospho-D-glyceroyl phosphate (R01512, EC 2.7.2.3). Catalysed by phosphoglycerate kinase: pgk (CSING_06650).
(8) 3-Phospho-D-glycerate <=> 2-Phospho-D-glycerate. 2-Phospho-D-glycerate <=> 3-Phospho-D-glycerate (R01518, EC 5.4.2.11). Catalysed by 2,3-bisphosphoglycerate-dependent phosphoglycerate mutase: gpmA (CSING_01655).
(9) 2-Phospho-D-glycerate <=> Phosphoenolpyruvate. 2-Phospho-D-glycerate <=> Phosphoenolpyruvate + H2O (R00658, EC 4.2.1.11). Catalysed by enolase 1/2/3: eno (CSING_04970).
(10) Phosphoenolpyruvate => Pyruvate. ATP + Pyruvate <=> ADP + Phosphoenolpyruvate (R00200, EC 2.7.1.40). Catalysed by pyruvate kinase: CSING_02830, pyk (CSING_08745).

Reaction sequence 3
(1) Acetyl-CoA + Oxaloacetate <=> Citrate. Citrate + CoA <=> Acetyl-CoA + H2O + Oxaloacetate (R00351, EC 2.3.3.1, 2.3.3.5). Catalysed by citrate synthase: gltA (CSING_04320); 2-methylcitrate synthase: prpC2 (CSING_03020).
(2) Citrate => Isocitrate. Citrate <=> cis-Aconitate + H2O (R01325, EC 4.2.1.3). Catalysed by aconitate hydratase: acn (CSING_06810). Then: Isocitrate <=> cis-Aconitate + H2O (R01900, EC 4.2.1.3). Catalysed by aconitate hydratase: acn. Alternatively: Citrate <=> Isocitrate (R01324, EC 4.2.1.3). Catalysed by aconitate hydratase: acn.
(3) Isocitrate => 2-Oxoglutarate. Isocitrate + NADP+ <=> Oxalosuccinate + NADPH + H+ (R01899, EC 1.1.1.42). Catalysed by isocitrate dehydrogenase: icd (CSING_02930). Then: Oxalosuccinate <=> 2-Oxoglutarate + CO2 (R00268, EC 1.1.1.42). Catalysed by isocitrate dehydrogenase: icd. Alternatively: Isocitrate + NADP+ <=> 2-Oxoglutarate + CO2 + NADPH + H+ (R00267, EC 1.1.1.42). Catalysed by isocitrate dehydrogenase: icd.
(4) 2-Oxoglutarate + Enzyme N6-(lipoyl)lysine => [Dihydrolipoyllysine-residue succinyltransferase] S-succinyldihydrolipoyllysine. 2-Oxoglutarate + Thiamin diphosphate <=> 3-Carboxy-1-hydroxypropyl-ThPP + CO2 (R00621, EC 1.2.4.2). Catalysed by multifunctional 2-oxoglutarate metabolism enzyme: odhA (CSING_05545). Then: 3-Carboxy-1-hydroxypropyl-ThPP + Enzyme N6-(lipoyl)lysine <=> [Dihydrolipoyllysine-residue succinyltransferase] S-succinyldihydrolipoyllysine + Thiamin diphosphate (R03316, EC 1.2.4.2). Catalysed by multifunctional 2-oxoglutarate metabolism enzyme: odhA. Alternatively: 2-Oxoglutarate + Enzyme N6-(lipoyl)lysine <=> [Dihydrolipoyllysine-residue succinyltransferase] S-succinyldihydrolipoyllysine + CO2 (R01700, EC 1.2.4.2). Catalysed by multifunctional 2-oxoglutarate metabolism enzyme: odhA.
(5) [Dihydrolipoyllysine-residue succinyltransferase] S-succinyldihydrolipoyllysine => Succinyl-CoA + Enzyme N6-(dihydrolipoyl)lysine. Succinyl-CoA + Enzyme N6-(dihydrolipoyl)lysine <=> CoA + [Dihydrolipoyllysine-residue succinyltransferase] S-succinyldihydrolipoyllysine (R02570, EC 2.3.1.61). Catalysed by multifunctional 2-oxoglutarate metabolism enzyme: odhA.
(6) Enzyme N6-(dihydrolipoyl)lysine => Enzyme N6-(lipoyl)lysine. Enzyme N6-(dihydrolipoyl)lysine + NAD+ <=> Enzyme N6-(lipoyl)lysine + NADH + H+ (R07618, EC 1.8.1.4). Catalysed by dihydrolipoyl dehydrogenase: lpd (CSING_01495).
(7) Succinyl-CoA <=> Succinate. Succinyl-CoA + Acetate <=> Acetyl-CoA + Succinate (R10343, EC 2.8.3.18). Catalysed by succinyl-CoA:acetate CoA-transferase: cat1 (CSING_11110).
(8) Succinate <=> Fumarate. Quinone + Succinate <=> Hydroquinone + Fumarate (R02164, EC 1.3.5.1). Catalysed by succinate dehydrogenase flavoprotein subunit: sdhA (CSING_01510); succinate dehydrogenase iron-sulfur subunit: CSING_01515; succinate dehydrogenase cytochrome b subunit: sdhC (CSING_01505).
(9) Fumarate <=> (S)-Malate. (S)-Malate <=> Fumarate + H2O (R01082, EC 4.2.1.2). Catalysed by fumarate hydratase, class II: fumC (CSING_05165).
(10) (S)-Malate => Oxaloacetate. (S)-Malate + NAD+ <=> Oxaloacetate + NADH + H+ (R00342, EC 1.1.1.37). Catalysed by malate dehydrogenase: mdh (CSING_10430). Alternatively: (S)-Malate + Quinone <=> Oxaloacetate + Hydroquinone (R00361, EC 1.1.5.4). Catalysed by malate dehydrogenase (quinone): mqo (CSING_08400).

Reaction sequence 4 (genes listed for only part of it)
(1) Oxaloacetate + Propanoyl-CoA <=> 2-Methylcitrate. 2-Methylcitrate + CoA <=> Propanoyl-CoA + Oxaloacetate + H2O (R00931, EC 2.3.3.5). Catalysed by 2-methylcitrate synthase: prpC2.
(2) 2-Methylcitrate => 2-Methyl-trans-aconitate. Reaction R11263. No gene is listed for this step.
(3) 2-Methyl-trans-aconitate => (Z)-But-2-ene-1,2,3-tricarboxylate. Reaction R11264. No gene is listed for this step.
- Alternative to steps 2-3: 2-Methylcitrate => (Z)-But-2-ene-1,2,3-tricarboxylate. 2-Methylcitrate <=> (Z)-But-2-ene-1,2,3-tricarboxylate + H2O (R04424, EC 4.2.1.79). Catalysed by 2-methylcitrate dehydratase: prpD2 (CSING_03010).
(4) (Z)-But-2-ene-1,2,3-tricarboxylate <=> (2S,3R)-3-Hydroxybutane-1,2,3-tricarboxylate. (2S,3R)-3-Hydroxybutane-1,2,3-tricarboxylate <=> (Z)-But-2-ene-1,2,3-tricarboxylate + H2O (R04425, EC 4.2.1.99). Catalysed by aconitate hydratase A / 2-methylisocitrate dehydratase: acn.
(5) (2S,3R)-3-Hydroxybutane-1,2,3-tricarboxylate <=> Succinate. (2S,3R)-3-Hydroxybutane-1,2,3-tricarboxylate <=> Pyruvate + Succinate (R00409, EC 4.1.3.30). Catalysed by methylisocitrate lyase: prpB2 (CSING_03015).
(6) Succinate <=> Fumarate. Reaction R02164 (sdhA, CSING_01515, sdhC), as in step 8 of reaction sequence 3.
(7) Fumarate <=> (S)-Malate. Reaction R01082 (fumC), as in step 9 of reaction sequence 3.
(8) (S)-Malate => Oxaloacetate. Reaction R00342 (mdh), as in step 10 of reaction sequence 3. Alternatively: Reaction R00361 (mqo), as in step 10 of reaction sequence 3.

Reaction sequence 5
(1) Glycine + Lipoylprotein <=> [Protein]-S8-aminomethyldihydrolipoyllysine + CO2 (R03425, EC 1.4.4.2). Catalysed by glycine cleavage system P protein (glycine dehydrogenase): gcvP (CSING_09290).
(2) [Protein]-S8-aminomethyldihydrolipoyllysine + Tetrahydrofolate <=> Dihydrolipoylprotein + 5,10-Methylenetetrahydrofolate + Ammonia (R04125, EC 2.1.2.10). Catalysed by glycine cleavage system T protein (aminomethyltransferase): gcvT (CSING_09295).
(3) Dihydrolipoylprotein => Lipoylprotein. Dihydrolipoylprotein + NAD+ <=> Lipoylprotein + NADH + H+ (R03815, EC 1.8.1.4). Catalysed by dihydrolipoyl dehydrogenase: lpd.
(4) From the substrate of step 2: Glycine + Tetrahydrofolate => Ammonia + 5,10-Methylenetetrahydrofolate. Glycine + Tetrahydrofolate + NAD+ <=> 5,10-Methylenetetrahydrofolate + Ammonia + CO2 + NADH + H+ (R01221, EC 1.4.1.27). Catalysed by glycine cleavage system P protein (glycine dehydrogenase): gcvP; dihydrolipoyl dehydrogenase: lpd; glycine cleavage system T protein (aminomethyltransferase): gcvT; glycine cleavage system H protein: gcvH (CSING_09300).

Reaction sequence 6
(1) 3-Phospho-D-glycerate => 3-Phosphonooxypyruvate. 3-Phospho-D-glycerate + NAD+ <=> 3-Phosphonooxypyruvate + NADH + H+ (R01513, EC 1.1.1.95). Catalysed by D-3-phosphoglycerate dehydrogenase / 2-oxoglutarate reductase: serA (CSING_06200).
(2) 3-Phosphonooxypyruvate => O-Phospho-L-serine. O-Phospho-L-serine + 2-Oxoglutarate <=> 3-Phosphonooxypyruvate + L-Glutamate (R04173, EC 2.6.1.52). Catalysed by phosphoserine aminotransferase: serC (CSING_04315).
(3) O-Phospho-L-serine => L-Serine. O-Phospho-L-serine + H2O <=> L-Serine + Orthophosphate (R00582, EC 3.1.3.3). Catalysed by phosphoserine phosphatase: serB (CSING_10890).

Reaction sequence 7
(1) L-Serine => O-Acetyl-L-serine. L-Serine + Acetyl-CoA <=> O-Acetyl-L-serine + CoA (R00586, EC 2.3.1.30). Catalysed by serine O-acetyltransferase: cysE (CSING_11065).
(2) O-Acetyl-L-serine + Hydrogen sulfide => L-Cysteine. O-Acetyl-L-serine + Hydrogen sulfide <=> L-Cysteine + Acetate (R00897, EC 2.5.1.47). Catalysed by cysteine synthase: cysK (CSING_11060).

Reaction sequence 8
(1) Acetyl-CoA <=> Acetyl phosphate. Acetyl-CoA + Orthophosphate <=> CoA + Acetyl phosphate (R00230, EC 2.3.1.8). Catalysed by phosphate acetyltransferase: pta (CSING_11870).
(2) Acetyl phosphate <=> Acetate. ATP + Acetate <=> ADP + Acetyl phosphate (R00315, EC 2.7.2.1). Catalysed by acetate kinase: ackA (CSING_11865).

Reaction sequence 9 (genes listed for only part of it)
(1) CO2 + D-Ribulose 1,5-bisphosphate => 3-Phospho-D-glycerate. Reaction R00024. No gene is listed for this step.
(2) 3-Phospho-D-glycerate <=> 3-Phospho-D-glyceroyl phosphate. Reaction R01512 (pgk), as in step 7 of reaction sequence 2.
(3) 3-Phospho-D-glyceroyl phosphate <=> D-Glyceraldehyde 3-phosphate. Reaction R01061 (gapB, gap), as in step 6 of reaction sequence 2.
(4) D-Glyceraldehyde 3-phosphate <=> Glycerone phosphate. Reaction R01015 (tpiA), as in step 5 of reaction sequence 2.
(5) D-Glyceraldehyde 3-phosphate + Glycerone phosphate <=> D-Fructose 1,6-bisphosphate. Reaction R01068 (fba), as in step 4 of reaction sequence 2.
(6) D-Fructose 1,6-bisphosphate => D-Fructose 6-phosphate. D-Fructose 1,6-bisphosphate + H2O <=> D-Fructose 6-phosphate + Orthophosphate (R00762, EC 3.1.3.11). Catalysed by fructose-1,6-bisphosphatase II: glpX (CSING_05170).
(7) D-Fructose 6-phosphate + D-Glyceraldehyde 3-phosphate <=> D-Erythrose 4-phosphate + D-Xylulose 5-phosphate. Reaction R01067 (tkt), as in step 8 of reaction sequence 1.
(8) D-Erythrose 4-phosphate + Glycerone phosphate => Sedoheptulose 1,7-bisphosphate. Sedoheptulose 1,7-bisphosphate <=> Glycerone phosphate + D-Erythrose 4-phosphate (R01829, EC 4.1.2.13). Catalysed by fructose-bisphosphate aldolase, class II: fba.
(9) From the product of step 7: D-Erythrose 4-phosphate + D-Fructose 6-phosphate <=> Sedoheptulose 7-phosphate + D-Glyceraldehyde 3-phosphate. Reaction R08575 (tal), as in step 7 of reaction sequence 1.
(10) From the product of step 8: Sedoheptulose 1,7-bisphosphate => Sedoheptulose 7-phosphate. Reaction R01845. No gene is listed for this step.
(11) Sedoheptulose 7-phosphate + D-Glyceraldehyde 3-phosphate <=> D-Ribose 5-phosphate + D-Xylulose 5-phosphate. Reaction R01641 (tkt), as in step 6 of reaction sequence 1.
(12) D-Ribose 5-phosphate <=> D-Ribulose 5-phosphate. Reaction R01056 (rpiB), as in step 5 of reaction sequence 1.
(13) From the product of step 11: D-Xylulose 5-phosphate <=> D-Ribulose 5-phosphate. Reaction R01529 (rpe), as in step 4 of reaction sequence 1.
(14) D-Ribulose 5-phosphate => D-Ribulose 1,5-bisphosphate. Reaction R01523. No gene is listed for this step.

Further reactions
- Acetyl-CoA => Malonyl-CoA. ATP + Acetyl-CoA + HCO3- <=> ADP + Orthophosphate + Malonyl-CoA (R00742, EC 6.4.1.2). Catalysed by acetyl-CoA/propionyl-CoA/long-chain acyl-CoA carboxylase, biotin carboxylase, biotin carboxyl carrier protein: bccA1 (CSING_03040), bccA2 (CSING_03230).
- Propanoyl-CoA => (S)-Methylmalonyl-CoA. ATP + Propanoyl-CoA + HCO3- <=> ADP + Orthophosphate + (S)-Methylmalonyl-CoA (R01859, EC 6.4.1.3). Catalysed by acetyl-CoA/propionyl-CoA/long-chain acyl-CoA carboxylase, biotin carboxylase, biotin carboxyl carrier protein: bccA1, bccA2; propionyl-CoA/long-chain acyl-CoA carboxylase carboxyl transferase subunit: dts1 (CSING_03075), accD5 (CSING_03080); acyl-CoA carboxylase epsilon subunit: CSING_03070.
- (S)-3-Hydroxybutanoyl-CoA <=> Acetoacetyl-CoA. (S)-3-Hydroxybutanoyl-CoA + NAD+ <=> Acetoacetyl-CoA + NADH + H+ (R01975, EC 1.1.1.35). Catalysed by 3-hydroxyacyl-CoA dehydrogenase: fadB (CSING_03205).
- Acetoacetyl-CoA <=> Acetyl-CoA. 2 Acetyl-CoA <=> CoA + Acetoacetyl-CoA (R00238, EC 2.3.1.9). Catalysed by acetyl-CoA C-acetyltransferase: bktB (CSING_03210), fadA2 (CSING_11210).
- Phosphoenolpyruvate => Oxaloacetate. Orthophosphate + Oxaloacetate <=> H2O + Phosphoenolpyruvate + CO2 (R00345, EC 4.1.1.31). Catalysed by phosphoenolpyruvate carboxylase: ppc (CSING_02905).
- Pyruvate => Oxaloacetate. ATP + Pyruvate + HCO3- <=> ADP + Orthophosphate + Oxaloacetate (R00344, EC 6.4.1.1). Catalysed by pyruvate carboxylase: pyc-1 (CSING_03025).
- Hydrogen peroxide => Oxygen. 2 Hydrogen peroxide <=> Oxygen + 2 H2O (R00009, EC 1.11.1.6). Catalysed by catalase: katA (CSING_01025).
- Glycine => L-Serine. 5,10-Methylenetetrahydrofolate + Glycine + H2O <=> Tetrahydrofolate + L-Serine (R00945, EC 2.1.2.1). Catalysed by glycine hydroxymethyltransferase: glyA (CSING_05110).
- Formate + Tetrahydrofolate => 10-Formyltetrahydrofolate. Tetrahydrofolate + Formate + ATP <=> ADP + Orthophosphate + 10-Formyltetrahydrofolate (R00943, EC 6.3.4.3). Catalysed by formate--tetrahydrofolate ligase: fhs (CSING_06925).
- 10-Formyltetrahydrofolate => 5,10-Methenyltetrahydrofolate. 5,10-Methenyltetrahydrofolate + H2O <=> 10-Formyltetrahydrofolate + H+ (R01655, EC 3.5.4.9). Catalysed by methylenetetrahydrofolate dehydrogenase (NADP+) / methenyltetrahydrofolate cyclohydrolase: folD (CSING_02845).
- 5,10-Methenyltetrahydrofolate => 5,10-Methylenetetrahydrofolate. 5,10-Methylenetetrahydrofolate + NADP+ <=> 5,10-Methenyltetrahydrofolate + NADPH (R01220, EC 1.5.1.5). Catalysed by methylenetetrahydrofolate dehydrogenase (NADP+) / methenyltetrahydrofolate cyclohydrolase: folD.
- 5,10-Methylenetetrahydrofolate => 5-Methyltetrahydrofolate. 5-Methyltetrahydrofolate + NAD+ <=> 5,10-Methylenetetrahydrofolate + NADH + H+ (R07168, EC 1.5.1.54). Catalysed by methylenetetrahydrofolate reductase (NADH): metF (CSING_00100).
- Propanoyl-CoA => Propenoyl-CoA. Propanoyl-CoA + Oxygen <=> Propenoyl-CoA + Hydrogen peroxide (R12356, EC 1.3.3.6). Catalysed by acyl-CoA oxidase: acx (CSING_11215).
- 2-Dehydro-3-deoxy-D-gluconate => 2-Dehydro-3-deoxy-6-phospho-D-gluconate. ATP + 2-Dehydro-3-deoxy-D-gluconate <=> ADP + 2-Dehydro-3-deoxy-6-phospho-D-gluconate (R01541, EC 2.7.1.45). Catalysed by 2-dehydro-3-deoxygluconokinase: CSING_05015.
- D-Ribose 5-phosphate <=> 5-Phospho-alpha-D-ribose 1-diphosphate. ATP + D-Ribose 5-phosphate <=> AMP + 5-Phospho-alpha-D-ribose 1-diphosphate (R01049, EC 2.7.6.1). Catalysed by ribose-phosphate pyrophosphokinase: prs (CSING_04905).
- Pyruvate => Acetyl-CoA. Pyruvate + CoA + NAD+ <=> Acetyl-CoA + CO2 + NADH + H+ (R00209, EC 1.2.1.104). Catalysed by pyruvate dehydrogenase E1 component: aceE (CSING_09625); dihydrolipoyl dehydrogenase: lpd; pyruvate dehydrogenase E2 component (dihydrolipoyllysine-residue acetyltransferase): sucB (CSING_09280).
- Butanoyl-CoA => Crotonoyl-CoA. Butanoyl-CoA + FAD <=> FADH2 + Crotonoyl-CoA (R01175, EC 1.3.3.6). Catalysed by acyl-CoA oxidase: acx.
- 2-Oxoglutarate => Succinyl-CoA. 2-Oxoglutarate + CoA + NAD+ <=> Succinyl-CoA + CO2 + NADH + H+ (R08549, EC 1.2.1.105). Catalysed by dihydrolipoyl dehydrogenase: lpd; multifunctional 2-oxoglutarate metabolism enzyme: odhA.
- alpha-D-Glucose 6-phosphate <=> beta-D-Fructose 6-phosphate (R02740, EC 5.3.1.9). Catalysed by glucose-6-phosphate isomerase: pgi.
- L-Serine => Ammonia + Pyruvate. L-Serine <=> Pyruvate + Ammonia (R00220, EC 4.3.1.17, 4.3.1.19). Catalysed by L-serine dehydratase: tdcG (CSING_07665); threonine dehydratase: ilvA (CSING_08880).
- Formate => CO2. Formate + NAD+ <=> H+ + CO2 + NADH (R00519, EC 1.17.1.9). Catalysed by formate dehydrogenase major subunit: fdnG1 (CSING_05305), fdnG2 (CSING_05310); formate dehydrogenase iron-sulfur subunit: fdxH (CSING_05315).

The pathway described above: Carbon metabolism - Corynebacterium singulare
KEGG pathway csx01200
Class: Pathway map

Carbon metabolism is the most basic aspect of life. This map presents an overall view of central carbon metabolism, where the number of carbons is shown for each compound denoted by a circle, excluding a cofactor (CoA, CoM, THF, or THMPT) that is replaced by an asterisk. The map contains carbon utilization pathways of glycolysis (map00010), pentose phosphate pathway (map00030), and citrate cycle (map00020), and six known carbon fixation pathways (map00710 and map00720) as well as some pathways of methane metabolism (map00680). The six carbon fixation pathways are: (1) reductive pentose phosphate cycle (Calvin cycle) in plants and cyanobacteria that perform oxygenic photosynthesis, (2) reductive citrate cycle in photosynthetic green sulfur bacteria and some chemolithoautotrophs, (3) 3-hydroxypropionate bi-cycle in photosynthetic green nonsulfur bacteria, two variants of 4-hydroxybutyrate pathways in Crenarchaeota called (4) hydroxypropionate-hydroxybutyrate cycle and (5) dicarboxylate-hydroxybutyrate cycle, and (6) reductive acetyl-CoA pathway in methanogenic bacteria.

Modules complete in this genome
- Serine biosynthesis, glycerate-3P => serine (M00020)
- Cysteine biosynthesis, serine => cysteine (M00021)
- Citrate cycle, first carbon oxidation, oxaloacetate => 2-oxoglutarate (M00010)
- Citrate cycle, second carbon oxidation, 2-oxoglutarate => oxaloacetate (M00011)
- Glycolysis, core module involving three-carbon compounds (M00002)
- Pentose phosphate pathway (Pentose phosphate cycle) (M00004)
- PRPP biosynthesis, ribose-5P => PRPP (M00005)
- Pentose phosphate pathway, oxidative phase, glucose-6P => ribulose-5P (M00006)
- Glycolysis (Embden-Meyerhof pathway), glucose => pyruvate (M00001)
- Pentose phosphate pathway, non-oxidative phase, fructose-6P => ribose-5P (M00007)
- Citrate cycle (TCA cycle, Krebs cycle) (M00009)
- Glycine cleavage system (M00621)
- Phosphate acetyltransferase-acetate kinase pathway, acetyl-CoA => acetate (M00579)
- CAM (Crassulacean acid metabolism), dark (M00168)
- Pyruvate oxidation, pyruvate => acetyl-CoA (M00307)
- Methylcitrate cycle (M00982)
